One subsystem of 2014_05_30_model (marichards/methanococcus), a genome-scale metabolic model of an organism or community that the file does not name: 18 reactions and 4 genes.
The model file names no subsystems; reactions are grouped by the subsystem or pathway that their identifiers have in BiGG, VMH, KEGG or MetaCyc, so a group may be only a fragment of its pathway.

reaction | equation | compartment | EC | gene rule | PMID
2-Dehydro-3-deoxy-D-octonate-8-phosphate | H2O + Phosphoenolpyruvate + D-Arabinose5-phosphate -> H + Phosphate + 3-Deoxy-D-manno-octulosonate8-phosphate | cytosol | 2.5.1.55, 4.1.2.16 | - | -
3-Deoxy-D-manno-octulosonate-8-phosphate 8-phosphohydrolase | H2O + 3-Deoxy-D-manno-octulosonate8-phosphate -> H + Phosphate + KDO | cytosol | 3.1.3.45 | - | -
CTP:3-deoxy-D-manno-octulosonate cytidylyltransferase | CTP + KDO -> PPi + CMP-KDO | cytosol | 2.7.7.38 | - | -
3-deoxy-D-manno-octulosonic acid transferase | Lipid_IVA + CMP-KDO -> CMP + KDO-lipid_IVA | cytosol | 2.4.99.12 | - | -
3-deoxy-D-manno-octulosonic acid transferase | KDO-lipid_IVA + CMP-KDO -> CMP + kdo2-lipid_iva | cytosol | 2.4.99.13 | - | -
Endotoxin Synthesis (lauroyl transferase) | Dodecanoyl-ACP + kdo2-lipid_iva -> ACP + Lauroyl-KDO2-lipid_IVA | cytosol | 2.3.1.-, 2.3.1.241 | - | -
Endotoxin Synthesis (myristoyl transferase) | Lauroyl-KDO2-lipid_IVA + Myristoyl-ACP -> ACP + kdo2-lipid_a | cytosol | 2.3.1.- | - | -
(R)-3-Hydroxytetradecanoly-[acyl-carrier-protein]:UDP-N-acetyl- | UDP-N-acetylglucosamine + HMA -> ACP + UDP-3-O-beta-hydroxymyristoyl-N-acetylglucosamine | cytosol | 2.3.1.129 | mmp0350 | -
UDP-3-O-acetylglucosamine deacetylase | H2O + UDP-3-O-beta-hydroxymyristoyl-N-acetylglucosamine -> Acetate + UDP-3-O-beta-hydroxymyristoyl-D-glucosamine | cytosol | 3.5.1.108 | - | -
UDP-3-O-(3-hydroxymyristoyl)glucosamine acyltransferase | HMA + UDP-3-O-beta-hydroxymyristoyl-D-glucosamine -> H + ACP + UDP-2_3-bis3-hydroxytetradecanoylglucosamine | cytosol | 2.3.1.191 | - | -
UDP-2,3-bis(3-hydroxytetradecanoyl)glucosamine diphosphatase | H2O + UDP-2_3-bis3-hydroxytetradecanoylglucosamine -> UMP + Lipid_X | cytosol | 3.6.1.54 | - | -
UDP-2,3-bis(3-hydroxytetradecanoyl)-beta-D-glucosamine:2,3-bis-(3- | Lipid_X + UDP-2_3-bis3-hydroxytetradecanoylglucosamine -> UDP + Lipid_A_disaccharide | cytosol | 2.4.1.182 | - | -
ATP:2,3,2',3'-tetrakis(3-hydroxytetradecanoyl)-D-glucosaminyl-beta- | ATP + Lipid_A_disaccharide -> ADP + Lipid_IVA | cytosol | 2.7.1.130 | - | -
sedoheptulose 7-phosphate isomerase | Sedoheptulose7-phosphate -> D-Glycero-D-manno-heptose7-phosphate | cytosol | 5.3.1.28 | - | -
D-glycero-D-manno-heptose 7-phosphate kinase | ATP + D-Glycero-D-manno-heptose7-phosphate -> ADP + D-Glycero-D-manno-heptose1-7-bisphosphate | cytosol | 2.7.1.167 | - | -
D-glycero-D-manno-heptose 1,7-bisphosphate phosphatase | H2O + D-Glycero-D-manno-heptose1-7-bisphosphate -> H + Phosphate + D-Glycero-D-manno-heptose1-phosphate | cytosol | 3.1.3.82 | mmp0359 and mmp01170 and mmp0590 | -
D-glycero-D-manno-hepose 1-phosphate adenyltransferase | ATP + D-Glycero-D-manno-heptose1-phosphate -> PPi + ADP-D-glycero-D-manno-heptose | cytosol | 2.7.7.70 | - | -
ADP-D-glycero-D-manno-heptose 6-epimerase | ADP-D-glycero-D-manno-heptose -> ADP-L-glycero-D-manno-heptose | cytosol | 5.1.3.20 | - | -

Genes: mmp0359, mmp01170, mmp0590, mmp0350

Subsystem: Lipopolysaccharide biosynthesis